Purine metabolism in Terriglobus roseus DSM 18391
Subsystem of KBase model GCF_000265425.1, a genome-scale metabolic model of Terriglobus roseus DSM 18391. It holds 52 reactions and 49 genes.
The model file names no subsystems; reactions are grouped by the subsystem or pathway that their identifiers have in BiGG, VMH, KEGG or MetaCyc, so a group may be only a fragment of its pathway.

1. guanosine-3',5'-bis(diphosphate) 3'-diphosphohydrolase, EC 3.1.7.2
   H2O + Guanosine 3',5'-bis(diphosphate) -> PPi + GDP  (cytosol)
   Genes: TERRO_RS02165
   KEGG R00336

2. ATP:AMP phosphotransferase, EC 2.7.4.3
   ATP + AMP + H+ <-> 2 ADP  (cytosol)
   Genes: TERRO_RS18190
   KEGG R00127

3. 1-(5-Phospho-D-ribosyl)-5-amino-4-imidazolecarboxylate carboxy-lyase, EC 4.1.1.21
   H+ + 5'-Phosphoribosyl-4-carboxy-5-aminoimidazole -> CO2 + AIR  (cytosol)
   Genes: (TERRO_RS00715 and TERRO_RS00720) or TERRO_RS00720 or TERRO_RS00715
   KEGG R04209

4. 2-(Formamido)-N1-(5-phosphoribosyl)acetamidine cyclo-ligase (ADP-forming), EC 6.3.3.1
   ATP + 5'-Phosphoribosylformylglycinamidine <-> ADP + Phosphate + H+ + AIR  (cytosol)
   Genes: TERRO_RS04845
   KEGG R04208

5. 2'-Deoxyguanosine 5'-monophosphate phosphohydrolase, EC 3.1.3.5
   H2O + dGMP -> Phosphate + Deoxyguanosine  (cytosol)
   Genes: TERRO_RS21095
   KEGG R01968

6. Deoxyguanosine:orthophosphate ribosyltransferase, EC 2.4.2.1, 2.4.2.4
   Phosphate + Deoxyguanosine <-> Guanine + deoxyribose-1-phosphate  (cytosol)
   Genes: TERRO_RS18830
   KEGG R01969

7. guanosine:phosphate alpha-D-ribosyltransferase, EC 2.4.2.1, 2.4.2.15
   Phosphate + Guanosine <-> Guanine + Ribose 1-phosphate  (cytosol)
   Genes: TERRO_RS18830
   KEGG R02147

8. GMP:diphosphate 5-phospho-alpha-D-ribosyltransferase, EC 2.4.2.22, 2.4.2.7, 2.4.2.8
   PRPP + Guanine -> PPi + H+ + GMP  (cytosol)
   Genes: TERRO_RS09330
   KEGG R01229

9. Guanosine 5'-monophosphate phosphohydrolase, EC 3.1.3.5
   H2O + GMP -> Phosphate + Guanosine  (cytosol)
   Genes: TERRO_RS21095
   KEGG R01227

10. ATP:GMP phosphotransferase, EC 2.7.4.8
   ATP + H+ + GMP <-> ADP + GDP  (cytosol)
   Genes: TERRO_RS13535
   KEGG R00332

11. Guanine aminohydrolase, EC 3.5.4.3
   H2O + H+ + Guanine -> NH3 + XAN  (cytosol)
   Genes: TERRO_RS04240
   KEGG R01676

12. hypoxanthine:NAD+ oxidoreductase, EC 1.17.1.4
   H2O + NAD + HYXN <-> NADH + H+ + XAN  (cytosol)
   Genes: (TERRO_RS09655 and TERRO_RS10705 and TERRO_RS12475 and TERRO_RS11425) or TERRO_RS04150 or TERRO_RS04140 or TERRO_RS04145
   KEGG R01768

13. xanthine:NAD+ oxidoreductase, EC 1.1.1.204, 1.17.1.4
   H2O + NAD + XAN -> NADH + H+ + Urate  (cytosol)
   Genes: (TERRO_RS09655 and TERRO_RS10705 and TERRO_RS12475 and TERRO_RS11425) or (TERRO_RS04140 and TERRO_RS04150 and TERRO_RS04145)
   KEGG R02103

14. XMP:pyrophosphate phosphoribosyltransferase, EC 2.4.2.22, 2.4.2.8
   PRPP + XAN -> PPi + H+ + XMP  (cytosol)
   Genes: TERRO_RS09330
   KEGG R02142

15. Xanthosine-5'-phosphate:L-glutamine amido-ligase (AMP-forming), EC 6.3.5.2
   H2O + ATP + L-Glutamine + XMP -> PPi + AMP + L-Glutamate + 3 H+ + GMP  (cytosol)
   Genes: TERRO_RS13375
   KEGG R01231

16. Xanthosine 5'-phosphate phosphohydrolase, EC 3.1.3.5
   H2O + XMP -> Phosphate + Xanthosine  (cytosol)
   Genes: TERRO_RS21095
   KEGG R02719

17. Xanthosine:orthophosphate ribosyltransferase, EC 2.4.2.-, 2.4.2.1
   Phosphate + Xanthosine <-> XAN + Ribose 1-phosphate  (cytosol)
   Genes: TERRO_RS18830
   KEGG R02297

18. inosine:phosphate alpha-D-ribosyltransferase, EC 2.4.2.1, 2.4.2.15
   Phosphate + Inosine <-> HYXN + Ribose 1-phosphate  (cytosol)
   Genes: TERRO_RS18830
   KEGG R01863

19. IMP:diphosphate phospho-D-ribosyltransferase, EC 2.4.2.8
   PRPP + HYXN -> PPi + H+ + IMP  (cytosol)
   Genes: TERRO_RS09330
   KEGG R01132

20. IMP:L-aspartate ligase (GDP-forming), EC 6.3.4.4
   GTP + L-Aspartate + IMP -> Phosphate + GDP + 2 H+ + Adenylosuccinate  (cytosol)
   Genes: TERRO_RS01530 and TERRO_RS21120
   KEGG R01135

21. N6-(1,2-dicarboxyethyl)AMP AMP-lyase (fumarate-forming), EC 4.3.2.2
   Adenylosuccinate <-> AMP + Fumarate  (cytosol)
   Genes: TERRO_RS08880
   KEGG R01083

22. 1-(5'-Phosphoribosyl)-5-amino-4-(N-succinocarboxamide)-imidazole AMP-lyase, EC 4.3.2.2
   SAICAR <-> H+ + Fumarate + AICAR  (cytosol)
   Genes: TERRO_RS08880
   KEGG R04559

23. 10-Formyltetrahydrofolate:5'-phosphoribosyl-5-amino-4-imidazolecarboxamide formyltransferase, EC 2.1.2.3
   10-Formyltetrahydrofolate + AICAR <-> Tetrahydrofolate + FAICAR  (cytosol)
   Genes: TERRO_RS16820
   KEGG R04560

24. 10-Formyltetrahydrofolate:5'-phosphoribosylglycinamide formyltransferase, EC 2.1.2.2
   10-Formyltetrahydrofolate + GAR <-> H+ + Tetrahydrofolate + N-Formyl-GAR  (cytosol)
   Genes: TERRO_RS04840
   KEGG R04325

25. 5'-Phosphoribosylformylglycinamide:L-glutamine amido-ligase (ADP-forming), EC 6.3.5.3
   H2O + ATP + L-Glutamine + N-Formyl-GAR -> ADP + Phosphate + L-Glutamate + H+ + 5'-Phosphoribosylformylglycinamidine  (cytosol)
   Genes: TERRO_RS19970 and TERRO_RS08105 and TERRO_RS20760
   KEGG R04463

26. IMP 1,2-hydrolase (decyclizing), EC 2.1.2.3, 3.5.4.10
   H2O + IMP <-> FAICAR  (cytosol)
   Genes: TERRO_RS16820
   KEGG R01127

27. Inosine 5'-monophosphate phosphohydrolase, EC 3.1.3.5, 3.1.3.99
   H2O + IMP -> Phosphate + Inosine  (cytosol)
   Genes: TERRO_RS21095
   KEGG R01126

28. IMP:NAD+ oxidoreductase, EC 1.1.1.205
   H2O + NAD + IMP <-> NADH + H+ + XMP  (cytosol)
   Genes: TERRO_RS17345
   KEGG R01130

29. Deoxyinosine:orthophosphate ribosyltransferase, EC 2.4.2.1, 2.4.2.4
   Phosphate + Deoxyinosine <-> HYXN + deoxyribose-1-phosphate  (cytosol)
   Genes: TERRO_RS18830
   KEGG R02748

30. Deoxyadenosine:orthophosphate ribosyltransferase, EC 2.4.2.1
   Phosphate + Deoxyadenosine <-> Adenine + deoxyribose-1-phosphate  (cytosol)
   Genes: TERRO_RS18830
   KEGG R02557

31. AMP:diphosphate phospho-D-ribosyltransferase, EC 2.4.2.7, 2.4.2.8
   PRPP + Adenine -> PPi + AMP + H+  (cytosol)
   Genes: TERRO_RS01185
   KEGG R00190

32. Adenosine:phosphate alpha-D-ribosyltransferase, EC 2.4.2.1
   Phosphate + Adenosine <-> Adenine + Ribose 1-phosphate  (cytosol)
   Genes: TERRO_RS18830
   KEGG R01561

33. rxn04457
   5-Hydroxy-2-oxo-4-ureido-2,5-dihydro-1H-imidazole-5-carboxylate -> CO2 + (R)-Allantoin  (cytosol)
   KEGG R06605

34. 5-phosphoribosylamine:diphosphate phospho-alpha-D-ribosyltransferase (glutamate-amidating), EC 2.4.2.14
   H2O + L-Glutamine + PRPP -> PPi + L-Glutamate + H+ + 5-Phosphoribosylamine  (cytosol)
   Genes: TERRO_RS19965
   KEGG R01072

35. 5-Phospho-D-ribosylamine:glycine ligase (ADP-forming), EC 6.3.4.13
   ATP + Glycine + 5-Phosphoribosylamine -> ADP + Phosphate + H+ + GAR  (cytosol)
   Genes: TERRO_RS01645
   KEGG R04144

36. ATP:GDP phosphotransferase, EC 2.7.4.6
   ATP + GDP <-> ADP + GTP  (cytosol)
   Genes: TERRO_RS04075
   KEGG R00330

37. Adenosine 5'-monophosphate phosphohydrolase, EC 3.1.3.5
   H2O + AMP -> Phosphate + Adenosine  (cytosol)
   Genes: TERRO_RS21095
   KEGG R00183

38. Adenosine aminohydrolase, EC 3.5.4.4
   H2O + H+ + Adenosine -> NH3 + Inosine  (cytosol)
   Genes: TERRO_RS03855 and TERRO_RS19235
   KEGG R01560

39. ATP:(d)GMP phosphotransferase, EC 2.7.4.12, 2.7.4.8
   ATP + H+ + dGMP <-> ADP + dGDP  (cytosol)
   Genes: TERRO_RS13535
   KEGG R02090

40. ATP:dGDP phosphotransferase, EC 2.7.4.6
   ATP + dGDP <-> ADP + dGTP  (cytosol)
   Genes: TERRO_RS04075
   KEGG R01857

41. 1-(5-Phosphoribosyl)-5-amino-4-carboxyimidazole:L-aspartate ligase (ADP-forming), EC 6.3.2.6
   ATP + L-Aspartate + 5'-Phosphoribosyl-4-carboxy-5-aminoimidazole -> ADP + Phosphate + H+ + SAICAR  (cytosol)
   Genes: TERRO_RS08845
   KEGG R04591

42. ATP:IDP phosphotransferase, EC 2.7.4.6
   ATP + IDP <-> ADP + ITP  (cytosol)
   Genes: TERRO_RS04075
   KEGG R00722

43. ADPribose ribophosphohydrolase, EC 3.6.1.-, 3.6.1.13, 3.6.1.21
   H2O + ADPribose -> AMP + 2 H+ + ribose-5-phosphate  (cytosol)
   Genes: TERRO_RS17435 and TERRO_RS13260
   KEGG R01054_C00117xC03736

44. 2'-Deoxyadenosine 5'-diphosphate:oxidized-thioredoxin 2'-oxidoreductase, EC 1.17.4.1
   ADP + trdrd -> H2O + dADP + trdox  (cytosol)
   Genes: (TERRO_RS10180 and TERRO_RS11950) or (TERRO_RS11945 and TERRO_RS10175)
   KEGG R02017

45. ATP:dAMP phosphotransferase, EC 2.7.4.11, 2.7.4.3
   ATP + H+ + dAMP <-> ADP + dADP  (cytosol)
   Genes: TERRO_RS18190
   KEGG R01547

46. ATP:dADP phosphotransferase, EC 2.7.4.6
   ATP + dADP <-> ADP + dATP  (cytosol)
   Genes: TERRO_RS04075
   KEGG R01137

47. ATP:sulfate adenylyltransferase, EC 2.7.7.4
   ATP + Sulfate <-> PPi + APS  (cytosol)
   Genes: TERRO_RS06675 or TERRO_RS06680
   KEGG R00529

48. ATP:GTP 3'-diphosphotransferase, EC 2.7.6.5
   ATP + GTP <-> AMP + 2 H+ + Guanosine 5'-triphosphate,3'-diphosphate  (cytosol)
   Genes: TERRO_RS02165
   KEGG R00429

49. ATP diphosphate-lyase (cyclizing; 3',5'-cyclic-AMP-forming), EC 4.6.1.1
   ATP -> PPi + H+ + cAMP  (cytosol)
   Genes: (TERRO_RS21885 and TERRO_RS14915 and TERRO_RS22380 and TERRO_RS14340 and TERRO_RS04785 and TERRO_RS20205 and TERRO_RS05695) or (TERRO_RS21885 and TERRO_RS14915 and TERRO_RS22380 and TERRO_RS14340 and TERRO_RS04785 and TERRO_RS20205 and TERRO_RS05695)
   KEGG R00089

50. 2'-Deoxyadenosine 5'-monophosphate phosphohydrolase, EC 3.1.3.5
   H2O + dAMP -> Phosphate + Deoxyadenosine  (cytosol)
   Genes: TERRO_RS21095
   KEGG R02088

51. Deoxyadenosine aminohydrolase, EC 3.5.4.4
   H2O + H+ + Deoxyadenosine -> NH3 + Deoxyinosine  (cytosol)
   Genes: TERRO_RS03855 and TERRO_RS19235
   KEGG R02556

52. 2'-Deoxyguanosine 5'-diphosphate:oxidized-thioredoxin 2'-oxidoreductase, EC 1.17.4.1
   GDP + trdrd -> H2O + dGDP + trdox  (cytosol)
   Genes: (TERRO_RS10180 and TERRO_RS11950) or (TERRO_RS11945 and TERRO_RS10175)
   KEGG R02019

Genes: TERRO_RS09330, TERRO_RS18830, TERRO_RS08880, TERRO_RS09655, TERRO_RS10705, TERRO_RS12475, TERRO_RS11425, TERRO_RS04150, TERRO_RS04140, TERRO_RS04145, TERRO_RS02165, TERRO_RS18190, TERRO_RS21095, TERRO_RS00715, TERRO_RS00720, TERRO_RS13375, TERRO_RS01185, TERRO_RS19965, TERRO_RS04075, TERRO_RS01530, TERRO_RS21120, TERRO_RS13535, TERRO_RS08845, TERRO_RS16820, TERRO_RS17435, TERRO_RS13260, TERRO_RS01645, TERRO_RS10180, TERRO_RS11950, TERRO_RS11945, TERRO_RS10175, TERRO_RS06675, TERRO_RS06680, TERRO_RS21885, TERRO_RS14915, TERRO_RS22380, TERRO_RS14340, TERRO_RS04785, TERRO_RS20205, TERRO_RS05695, TERRO_RS04845, TERRO_RS17345, TERRO_RS19970, TERRO_RS08105, TERRO_RS20760, TERRO_RS04240, TERRO_RS04840, TERRO_RS03855, TERRO_RS19235